Cysteine Metabolism in Escherichia coli O104:H4 str. 2009EL-2050 (genome 1134782.3)
Subsystem of BiGGr 1134782_3, a genome-scale metabolic model of Escherichia coli O104:H4 str. 2009EL-2050 (genome 1134782.3). It holds 12 reactions and 20 genes.
The model file names no subsystems; reactions are grouped by the subsystem or pathway that their identifiers have in BiGG, VMH, KEGG or MetaCyc, so a group may be only a fragment of its pathway.

1. Sulfate adenyltransferase (SADT2), EC 2.7.7.4
   ATP(4-) + GTP(4-) + H2O + sulfate => 5'-adenylyl sulfate(2-) + GDP(3-) + phosphate + diphosphate(3-)  (cytosol)
   Genes: DHOJBIPI_01155 and DHOJBIPI_01156

2. adenylyl-sulfate kinase (ADSK), EC 2.7.1.25
   5'-adenylyl sulfate(2-) + ATP(4-) => ADP(3-) + hydron + 3'-phosphonato-5'-adenylyl sulfate(4-)  (cytosol)
   Genes: DHOJBIPI_01157

3. sulfite reductase (NADPH2) (SULR), EC 1.8.1.2
   5 hydron + 3 NADPH(4-) + sulfite => 3 H2O + hydrogen sulfide + 3 NADP(3-)  (cytosol)
   Genes: DHOJBIPI_01140 and DHOJBIPI_01141

4. cysteine synthase (CYSS_2), EC 2.5.1.47, 2.5.1.65
   O-acetyl-L-serine + hydrogen sulfide => acetate + L-cysteine zwitterion + hydron  (cytosol)
   Genes: DHOJBIPI_01468 or DHOJBIPI_01474

5. Cysteine Desulfhydrase (CYSDS), EC 4.4.1.1, 4.4.1.28, 4.4.1.8
   L-cysteine zwitterion + H2O => hydrogen sulfide + ammonium + pyruvate  (cytosol)
   Genes: DHOJBIPI_00783 or DHOJBIPI_05070

6. cysteine transaminase irreversible (CYSTA), EC 2.6.1.1, 2.6.1.3
   2-oxoglutarate(2-) + L-cysteine zwitterion => L-glutamate(1-) + 3-mercaptopyruvate  (cytosol)
   Genes: DHOJBIPI_03330

7. 3-mercaptopyruvate sulfurtransferase (MCPST), EC 2.8.1.2
   hydrogen cyanide + 3-mercaptopyruvate => hydron + pyruvate + thiocyanate  (cytosol)
   Genes: DHOJBIPI_01371

8. L-cysteine sulfinic acid desulfurase (CYSSADS), EC 4.1.1.12, 4.4.1.1
   3-sulfinato-L-alaninate(2-) + 2 hydron => L-alanine + sulfur dioxide  (cytosol)
   Genes: DHOJBIPI_01092 or DHOJBIPI_02356

9. serine O-acetyltransferase (SERAT), EC 2.3.1.30
   acetyl-CoA(4-) + L-serine <=> O-acetyl-L-serine + coenzyme A(4-)  (cytosol)
   Genes: DHOJBIPI_00157

10. 3',5'-bisphosphate nucleotidase (BPNT), EC 3.1.3.7, 3.1.3.97
   H2O + adenosine 3',5'-bismonophosphate(4-) => adenosine 5'-monophosphate(2-) + phosphate  (cytosol)
   Genes: DHOJBIPI_04492

11. alanyl aminopeptidase (cys-gly) (AMPTASECG), EC 3.4.11.1, 3.4.11.2, 3.4.11.23
   L-cysteinylglycine zwitterion + H2O => L-cysteine zwitterion + glycine  (cytosol)
   Genes: DHOJBIPI_03326 or DHOJBIPI_04448 or DHOJBIPI_01369 or DHOJBIPI_04038

12. D-cysteine desulfhydrase (CYSDDS), EC 4.4.1.15
   D-cysteine zwitterion + H2O => hydrogen sulfide + ammonium + pyruvate  (cytosol)
   Genes: DHOJBIPI_01998

Genes: DHOJBIPI_00783, DHOJBIPI_05070, DHOJBIPI_01155, DHOJBIPI_01156, DHOJBIPI_00157, DHOJBIPI_01468, DHOJBIPI_01474, DHOJBIPI_04492, DHOJBIPI_01140, DHOJBIPI_01141, DHOJBIPI_01157, DHOJBIPI_01371, DHOJBIPI_03326, DHOJBIPI_04448, DHOJBIPI_01369, DHOJBIPI_04038, DHOJBIPI_01092, DHOJBIPI_02356, DHOJBIPI_01998, DHOJBIPI_03330